One subsystem of GCA_003697165.2 (dienerlab/2026_strain_course), a genome-scale metabolic model of an organism or community that the file does not name: 3 reactions and 3 genes.

1. L-2-Aminoadipate-6-semialdehyde:NAD(P)+ 6-oxidoreductase, EC 1.2.1.31
   PPi + alpha-Aminoadipoyl-C6-AMP → ATP + L-2-Aminoadipate  (cytosol)
   Genes: CP033091_2_5 or CP033092_2_1920 or CP033092_2_3245

2. L-2-Aminoadipate-6-semialdehyde:NAD+ 6-oxidoreductase, EC 1.2.1.31
   H2O + NAD + 2-Aminoadipate 6-semialdehyde ⇌ 2 H+ + NADH + L-2-Aminoadipate  (cytosol)
   Genes: CP033091_2_5 or CP033092_2_1920 or CP033092_2_3245

3. L-2-Aminoadipate-6-semialdehyde:NADP+ 6-oxidoreductase, EC 1.2.1.31
   H2O + NADP + 2-Aminoadipate 6-semialdehyde ⇌ 2 H+ + NADPH + L-2-Aminoadipate  (cytosol)
   Genes: CP033091_2_5 or CP033092_2_1920 or CP033092_2_3245

Subsystem: L-lysine degradation VI